Cardiolipin Biosynthesis CL(18:0/16:0/16:1(9Z)/14:0) (SMP0289426)

Organism: Mus musculus
Category: Metabolite Pathway / Metabolic

Description:
Cardiolipin (CL) is an important component of the inner mitochondrial membrane where it constitutes about 20% of the total lipid composition. It is essential for the optimal function of numerous enzymes that are involved in mitochondrial energy metabolism (Wikipedia). Cardiolipin biosynthesis occurs mainly in the mitochondria, but there also exists an alternative synthesis route for CDP-diacylglycerol that takes place in the endoplasmic reticulum. This second route may supplement this pathway. All membrane-localized enzymes are coloured dark green in the image. First, dihydroxyacetone phosphate (or glycerone phosphate) from glycolysis is used by the cytosolic enzyme glycerol-3-phosphate dehydrogenase [NAD(+)] to synthesize sn-glycerol 3-phosphate. Second, the mitochondrial outer membrane enzyme glycerol-3-phosphate acyltransferase esterifies an acyl-group to the sn-1 position of sn-glycerol 3-phosphate to form 1-acyl-sn-glycerol 3-phosphate (lysophosphatidic acid or LPA). Third, the enzyme 1-acyl-sn-glycerol-3-phosphate acyltransferase converts LPA into phosphatidic acid (PA or 1,2-diacyl-sn-glycerol 3-phosphate) by esterifying an acyl-group to the sn-2 position of the glycerol backbone. PA is then transferred to the inner mitochondrial membrane to continue cardiolipin synthesis. Fourth, magnesium-dependent phosphatidate cytidylyltransferase catalyzes the conversion of PA into CDP-diacylglycerol. Fifth, CDP-diacylglycerol--glycerol-3-phosphate 3-phosphatidyltransferase synthesizes phosphatidylglycerophosphate (PGP). Sixth, phosphatidylglycerophosphatase and protein-tyrosine phosphatase dephosphorylates PGP to form phosphatidylglycerol (PG). Last, cardiolipin synthase catalyzes the synthesis of cardiolipin by transferring a phosphatidyl group from a second CDP-diacylglycerol to PG. It requires a divalent metal cation cofactor.

References:
PMID 3027100, PMID 3755721, PMID 3015943, PMID 1721057, PMID 16682971, PMID 16141072